Lysine metabolism in Clostridiales bacterium mt11
Subsystem of AGORA2 Clostridiales bacterium mt11, a genome-scale metabolic model of Clostridiales bacterium mt11, version 2.01. It holds 9 reactions and 9 genes.

1. dihydrodipicolinate synthase (DHDPS), EC 4.3.3.7
   L-Aspartate 4-semialdehyde + Pyruvate -> 2,3-Dihydrodipicolinate + 2 Water + proton  (cytosol)
   Genes: BN2005_RS04030 or BN2005_RS12215

2. dihydrodipicolinate reductase (NADPH) (DHDPRy), EC 1.3.1.26
   2,3-Dihydrodipicolinate + proton + Nicotinamide adenine dinucleotide phosphate - reduced -> Nicotinamide adenine dinucleotide phosphate + 2,3,4,5-Tetrahydrodipicolinate  (cytosol)
   Genes: BN2005_RS12220

3. diaminopimelate dehydrogenase (DAPDH)
   2 proton + Nicotinamide adenine dinucleotide phosphate - reduced + Ammonium + 2,3,4,5-Tetrahydrodipicolinate -> meso-2,6-Diaminoheptanedioate + Nicotinamide adenine dinucleotide phosphate  (cytosol)

4. diaminopimelate decarboxylase (DAPDC), EC 4.1.1.20
   meso-2,6-Diaminoheptanedioate + proton -> Carbon dioxide + L-lysine  (cytosol)
   Genes: BN2005_RS11415

5. Lysine 2,3-aminomutase (EC 5.4.3.2) (LYSAM)
   L-lysine <-> (3S)-3,6-Diaminohexanoate  (cytosol)
   Genes: BN2005_RS03800

6. (3S)-3,6-Diaminohexanoate 5,6-aminomutase (36DAHXI), EC 5.4.3.3
   (3S)-3,6-Diaminohexanoate <-> (3S,5S)-3,5-Diaminocaproate  (cytosol)
   Genes: BN2005_RS03820 or BN2005_RS03815

7. 2,3,4,5-Tetrahydrodipicolinate:NAD+ oxidoreductase (THDPOR)
   Nicotinamide adenine dinucleotide + 2,3,4,5-Tetrahydrodipicolinate <-> 2,3-Dihydrodipicolinate + proton + Nicotinamide adenine dinucleotide - reduced  (cytosol)
   Genes: BN2005_RS12220

8. L-2-Amino-6-oxopimelate conversion to 2,3,4,5-Tetrahydrodipicolinate (spontaneous) (L2A6ODs)
   L-2-Amino-6-oxopimelate -> Water + proton + 2,3,4,5-Tetrahydrodipicolinate  (cytosol)

9. succinyl-diaminopimelate desuccinylase (SDPDS), EC 3.5.1.18
   Water + N-Succinyl-LL-2,6-diaminoheptanedioate -> LL-2,6-Diaminoheptanedioate + Succinate  (cytosol)
   Genes: BN2005_RS12130 or BN2005_RS13010